iHN637_Fructose (FrekMown/chemocobra): Alanine and Aspartate Metabolism
Organism: an organism or community that the file does not name
6 reactions and 11 genes.
The model file names no subsystems; reactions are grouped by the subsystem or pathway that their identifiers have in BiGG, VMH, KEGG or MetaCyc, so a group may be only a fragment of its pathway.

1. Alanine racemase, EC 5.1.1.1
   L-Alanine <=> D-Alanine  (cytosol)
   Genes: CLJU_RS15830 or CLJU_RS19890 or CLJU_RS05895

2. L-alanine transaminase, EC 2.6.1.2
   2-Oxoglutarate + L-Alanine <=> L-Glutamate + Pyruvate  (cytosol)
   Genes: CLJU_RS10450

3. Aspartate transaminase, EC 2.6.1.1
   2-Oxoglutarate + L-Aspartate <=> L-Glutamate + Oxaloacetate  (cytosol)
   Genes: CLJU_RS10450 or CLJU_RS06550 or CLJU_RS14495

4. Aspartate racemase, EC 5.1.1.13
   D-Aspartate <=> L-Aspartate  (cytosol)
   Genes: CLJU_RS14520

5. Asparagine synthase (glutamine-hydrolysing), EC 6.3.5.4
   L-Aspartate + ATP + L-Glutamine + H2O => AMP + L-Asparagine + L-Glutamate + H+ + Diphosphate  (cytosol)
   Genes: CLJU_RS08700 or CLJU_RS13170

6. L-aspartase, EC 4.3.1.1
   L-Aspartate => Fumarate + Ammonium  (cytosol)
   Genes: aspA [CLJU_RS02035] or CLJU_RS20875